B_producta (DriesClose/Validation-PaRMMoSaHN): PWY2
Organism: an organism or community that the file does not name
4 reactions and 1 gene.

1. hydrogen-peroxide:hydrogen-peroxide oxidoreductase, EC 1.11.1.6, 1.11.1.21
   2 H2O2 → 2 H2O + O2  (cytosol)
   Genes: OCPOBL_02500

2. methanol:hydrogen-peroxide oxidoreductase, EC 1.11.1.6, 1.11.1.21
   H2O2 + Methanol → 2 H2O + Formaldehyde  (cytosol)
   Genes: OCPOBL_02500

3. Hydorogen-peroxide:hydrogen-peroxide oxidoreductase, EC 1.11.1.6
   3 O2 + 2 3-Hydroxyanthranilate → 3 H2O2 + Cinnavalininate  (cytosol)
   Genes: OCPOBL_02500

4. Hydorogen-peroxide:hydrogen-peroxide oxidoreductase, EC 1.11.1.6, 1.11.1.21
   4 O2 + 2 3-Hydroxyanthranilate → 2 H+ + 2 H2O2 + Cinnavalininate + 2 O2-  (cytosol)
   Genes: OCPOBL_02500